ubiquinol-8 biosynthesis (eukaryotic) in an organism or community that the file does not name
Subsystem of C_beijerinckii_791 (DriesClose/Validation-PaRMMoSaHN), a genome-scale metabolic model of an organism or community that the file does not name. It holds 4 reactions and 1 gene.

reaction | equation | compartment | EC | gene rule | PMID
rxn03391 | S-Adenosyl-L-methionine + 2-Hexaprenyl-6-methoxy-1,4-benzoquinone => H+ + S-Adenosyl-homocysteine + 2-Hexaprenyl-3-methyl-6-methoxy-1,4-benzoquinone | cytosol | 2.1.1.201 | HFBJIN_15395 | -
rxn03397_c0 | S-Adenosyl-L-methionine + 2-Octaprenyl-6-methoxy-1,4-benzoquinone => H+ + S-Adenosyl-homocysteine + 2-Octaprenyl-3-methyl-6-methoxy-1,4-benzoquinone | cytosol | 2.1.1.201 | HFBJIN_15395 | -
2-Octaprenyl-6-methoxy-benzoquinol methylase | S-Adenosyl-L-methionine + 2-Octaprenyl-6-methoxy-1,4-benzoquinol => H+ + S-Adenosyl-homocysteine + 2-Octaprenyl3-methyl-6-methoxy- 1,4-benzoquinol | cytosol | 2.1.1.201 | HFBJIN_15395 | -
R08774 | S-Adenosyl-L-methionine + 2-Polyprenyl-6-methoxy-1,4-benzoquinone => H+ + S-Adenosyl-homocysteine + 2-Polyprenyl-3-methyl-6-methoxy-1,4-benzoquinone | cytosol | 2.1.1.201 | HFBJIN_15395 | -